AGORA2 Staphylococcus aureus subsp aureus 21340: Glycerophospholipid metabolism
Organism: Staphylococcus aureus subsp aureus 21340
160 reactions and 21 genes.

reaction | equation | compartment | EC | gene rule | PMID
14-methyl-hexa-decanoyl-ACP[acyl-carrier-protein] transferase | 14-methyl-hexa-decanoyl-ACP + CoA <-> acyl carrier protein + fa12coa,Anteiso-C17:0 CoA Anteisoheptadecanoyl-CoA | cytosol | 2.3.1.180 | SA21340_RS11660 | -
2-methylbutanoyl-CoA[acyl-carrier-protein] transferase | 2-methylbutanoyl-CoA(4-) + acyl carrier protein <-> 2-methylbutanoyl-ACP,2-methylbutyryl-ACP + CoA | cytosol | 2.3.1.180 | SA21340_RS11660 | -
12-methyl-tetra-decanoyl-ACP[acyl-carrier-protein] transferase | 12-methyl-tetra-decanoyl-ACP + CoA <-> acyl carrier protein + fa4coa,Anteiso-C15:0 CoA Anteisopentadecanoyl-CoA | cytosol | 2.3.1.180 | SA21340_RS11660 | -
2-methylpropionyl-CoA[acyl-carrier-protein] transferase | acyl carrier protein + isobutyryl-CoA(4-) <-> 2-methylpropionyl-ACP,isobutyryl-ACP + CoA | cytosol | 2.3.1.180 | SA21340_RS11660 | -
14-methyl-pentadecanoyl-ACP[acyl-carrier-protein] transferase | 14-methyl-pentadecanoyl-ACP + CoA <-> acyl carrier protein + fa6coa,Iso-C16:0 CoA Isohexadecanoyl-CoA | cytosol | 2.3.1.180 | SA21340_RS11660 | -
15-methyl-hexa-decanoyl-ACP[acyl-carrier-protein] transferase | 15-methyl-hexa-decanoyl-ACP + CoA <-> acyl carrier protein + fa11coa, Iso-C17:0 CoA Isoheptadecanoyl-CoA | cytosol | 2.3.1.180 | SA21340_RS11660 | -
13-methyl-tetra-decanoyl-ACP[acyl-carrier-protein] transferase | 13-methyl-tetra-decanoyl-ACP + CoA <-> acyl carrier protein + fa3coa,Iso-C15:0 CoA Isopentadecanoyl-CoA | cytosol | 2.3.1.180 | SA21340_RS11660 | -
12-methyl-tridecanoyl-ACP[acyl-carrier-protein] transferase | 12-methyl-tridecanoyl-ACP + CoA <-> acyl carrier protein + fa1coa,Iso-C14:0 CoA Isotetradecanoyl-CoA | cytosol | 2.3.1.180 | SA21340_RS11660 | -
3-methylbutanoyl-CoA[acyl-carrier-protein] transferase | acyl carrier protein + Isovaleryl-CoA <-> 3-methylbutanoyl-ACP,isovaleryl-ACP + CoA | cytosol | 2.3.1.180 | SA21340_RS11660 | -
hexadecanoyl-ACP[acyl-carrier-protein] transferase | CoA + Palmitoyl-ACP (n-C16:0ACP) <-> acyl carrier protein + Palmitoyl-CoA (n-C16:0CoA) | cytosol | 2.3.1.180 | SA21340_RS11660 | -
stearyl-ACP[acyl-carrier-protein] transferase | CoA + Octadecanoyl-ACP (n-C18:0ACP) <-> acyl carrier protein + Stearoyl-CoA (n-C18:0CoA) | cytosol | 2.3.1.180 | SA21340_RS11660 | -
tetradecanoyl-ACP[acyl-carrier-protein] transferase | CoA + Myristoyl-ACP (n-C14:0ACP) <-> acyl carrier protein + Tetradecanoyl-CoA (n-C14:0CoA) | cytosol | 2.3.1.180 | SA21340_RS11660 | -
myristoyl-1-acylglycerol-3-phosphate O-acyltransferase | 1-tetradecanoyl-sn-glycerol 3-phosphate + Tetradecanoyl-CoA (n-C14:0CoA) -> CoA + 1,2-ditetradecanoyl-sn-glycerol 3-phosphate | cytosol | 2.3.1.51 | SA21340_RS15350 | -
CDP-diacylglycerol synthetase (n-C14:0) | CTP + H+ + 1,2-ditetradecanoyl-sn-glycerol 3-phosphate -> CDP-1,2-ditetradecanoylglycerol + Diphosphate | cytosol | 2.7.7.41 | SA21340_RS17400 | -
Phosphatidylglycerol synthase (n-C14:0) | CDP-1,2-ditetradecanoylglycerol + Glycerol 3-phosphate -> CMP + H+ + Phosphatidylglycerophosphate (ditetradecanoyl, n-C14:0) | cytosol | 2.7.8.5 | SA21340_RS17290 | -
stearoyl-1-acylglycerol-3-phosphate O-acyltransferase | 1-octadecanoyl-sn-glycerol 3-phosphate + Stearoyl-CoA (n-C18:0CoA) -> CoA + 1,2-dioctadecanoyl-sn-glycerol 3-phosphate | cytosol | 2.3.1.51 | SA21340_RS15350 | -
CDP-diacylglycerol synthetase (n-C18:0) | CTP + H+ + 1,2-dioctadecanoyl-sn-glycerol 3-phosphate -> CDP-1,2-dioctadecanoylglycerol + Diphosphate | cytosol | 2.7.7.41 | SA21340_RS17400 | -
Phosphatidylglycerol synthase (n-C18:0) | CDP-1,2-dioctadecanoylglycerol + Glycerol 3-phosphate -> CMP + H+ + Phosphatidylglycerophosphate (dioctadecanoyl, n-C18:0) | cytosol | 2.7.8.5 | SA21340_RS17290 | -
phosphatidylglycerol phosphate phosphatase (n-C18:0) | H2O + Phosphatidylglycerophosphate (dioctadecanoyl, n-C18:0) -> Phosphatidylglycerol (dioctadecanoyl, n-C18:0) + phosphate | cytosol | 3.1.3.27 | - | -
stearoyl-cardiolipin synthase | 2 Phosphatidylglycerol (dioctadecanoyl, n-C18:0) <-> cardiolipin (tetraoctadecanoyl, n-C18:0) + Glycerol | cytosol | 2.7.8.- | SA21340_RS17095 or SA21340_RS10340 | -
myristoyl-cardiolipin synthase | 2 Phosphatidylglycerol (ditetradecanoyl, n-C14:0) <-> cardiolipin (tetratetradecanoyl, n-C14:0) + Glycerol | cytosol | 2.7.8.- | SA21340_RS17095 or SA21340_RS10340 | -
palmitoyl-cardiolipin synthase | 2 Phosphatidylglycerol (dihexadecanoyl, n-C16:0) <-> cardiolipin (tetrahexadecanoyl, n-C16:0) + Glycerol | cytosol | 2.7.8.- | SA21340_RS17095 or SA21340_RS10340 | -
anteisopentadecanoyl-cardiolipin synthase | 2 Phosphatidylglycerol (12-methyl-tetradecanoyl, anteiso-C15) <-> cardiolipin (12-methyl-tetradecanoyl, anteiso-C15) + Glycerol | cytosol | 2.7.8.- | SA21340_RS10340 or SA21340_RS17095 | -
anteisoheptadecanoyl-cardiolipin synthase | 2 Phosphatidylglycerol (14-methyl-hexadecanoyl, anteiso-C17) <-> cardiolipin (14-methyl-hexadecanoyl, anteiso-C17) + Glycerol | cytosol | 2.7.8.- | SA21340_RS10340 or SA21340_RS17095 | -
isotetradecanoyl-cardiolipin synthase | 2 Phosphatidylglycerol (12-methyltridecanoyl, iso-C14) <-> cardiolipin (12-methyl-tridecanoyl, iso-C14) + Glycerol | cytosol | 2.7.8.- | SA21340_RS17095 or SA21340_RS10340 | -
isopentadecanoyl-cardiolipin synthase | 2 Phosphatidylglycerol (13-methyltetradecanoyl, iso-C15) <-> cardiolipin (13-methyl-tetradecanoyl, iso-C15) + Glycerol | cytosol | 2.7.8.- | SA21340_RS17095 or SA21340_RS10340 | -
isohexadecanoyl-cardiolipin synthase | 2 Phosphatidylglycerol (14-methylpentadecanoyl, iso-C16) <-> cardiolipin (14-methyl-pentadecanoyl, iso-C16) + Glycerol | cytosol | 2.7.8.- | SA21340_RS17095 or SA21340_RS10340 | -
isoheptadecanoyl-cardiolipin synthase | 2 Phosphatidylglycerol (15-methyl-hexadecanoyl, iso-C17) <-> cardiolipin (15-methyl-hexadecanoyl, iso-C17) + Glycerol | cytosol | 2.7.8.- | SA21340_RS17095 or SA21340_RS10340 | -
Glycerol Kinase | ATP + Glycerol -> ADP + Glycerol 3-phosphate + H+ | cytosol | 2.7.1.30 | SA21340_RS17210 | -
glycerol-3-phosphate acyltransferase (C12:0) | Dodecanoyl-ACP (n-C12:0ACP) + Glycerol 3-phosphate -> 1-acyl-sn-glycerol 3-phosphate(2-) + acyl carrier protein | cytosol | 2.3.1.15 | SA21340_RS11665 and SA21340_RS16930 | -
1-tetradecanoyl-sn-glycerol 3-phosphate O-acyltransferase (n-C12:0) | 1-acyl-sn-glycerol 3-phosphate(2-) + Dodecanoyl-ACP (n-C12:0ACP) -> acyl carrier protein + 1,2-didodecanoyl-sn-glycerol 3-phosphate | cytosol | 2.3.1.51 | SA21340_RS15350 | -
CDP-diacylglycerol synthetase (n-C12:0) | CTP + H+ + 1,2-didodecanoyl-sn-glycerol 3-phosphate -> CDP-1,2-didodecanoylglycerol + Diphosphate | cytosol | 2.7.7.41 | SA21340_RS17400 | -
Phosphatidylglycerol synthase (n-C12:0) | CDP-1,2-didodecanoylglycerol + Glycerol 3-phosphate -> CMP + H+ + Phosphatidylglycerophosphate (didodecanoyl, n-C12:0) | cytosol | 2.7.8.5 | SA21340_RS17290 | -
Lysophospholipase L1 (2-acylglycerophosphotidate, n-C12:0) | 1-acyl-sn-glycerol 3-phosphate(2-) + H2O -> laurate + Glycerol 3-phosphate + H+ | cytosol | 3.1.1.5 | SA21340_RS15170 or SA21340_RS17200 | -
glycerol-3-phosphate acyltransferase (C14:0) | Glycerol 3-phosphate + Myristoyl-ACP (n-C14:0ACP) -> 1-tetradecanoyl-sn-glycerol 3-phosphate + acyl carrier protein | cytosol | 2.3.1.15 | SA21340_RS16930 and SA21340_RS11665 | -
1-tetradecanoyl-sn-glycerol 3-phosphate O-acyltransferase (n-C14:0) | 1-tetradecanoyl-sn-glycerol 3-phosphate + Myristoyl-ACP (n-C14:0ACP) -> acyl carrier protein + 1,2-ditetradecanoyl-sn-glycerol 3-phosphate | cytosol | 2.3.1.51 | SA21340_RS15350 | -
Lysophospholipase L1 (2-acylglycerophosphotidate, n-C14:0) | 1-tetradecanoyl-sn-glycerol 3-phosphate + H2O -> Glycerol 3-phosphate + H+ + tetradecanoate (n-C14:0) | cytosol | 3.1.1.5 | SA21340_RS15170 or SA21340_RS17200 | -
glycerol-3-phosphate acyltransferase (C14:1) | Glycerol 3-phosphate + cis-tetradec-7-enoyl-[acyl-carrier protein] (n-C14:1) -> 1-tetradec-7-enoyl-sn-glycerol 3-phosphate + acyl carrier protein | cytosol | 2.3.1.15 | SA21340_RS16930 and SA21340_RS11665 | -
1-tetradec-7-enoyl-sn-glycerol 3-phosphate O-acyltransferase (n-C14:1) | 1-tetradec-7-enoyl-sn-glycerol 3-phosphate + cis-tetradec-7-enoyl-[acyl-carrier protein] (n-C14:1) -> acyl carrier protein + 1,2-ditetradec-7-enoyl-sn-glycerol 3-phosphate | cytosol | 2.3.1.51 | SA21340_RS15350 | -
CDP-diacylglycerol synthetase (n-C14:1) | CTP + H+ + 1,2-ditetradec-7-enoyl-sn-glycerol 3-phosphate -> CDP-1,2-ditetradec-7-enoylglycerol + Diphosphate | cytosol | 2.7.7.41 | SA21340_RS17400 | -
Phosphatidylglycerol synthase (n-C14:1) | CDP-1,2-ditetradec-7-enoylglycerol + Glycerol 3-phosphate -> CMP + H+ + Phosphatidylglycerophosphate (ditetradec-7-enoyl, n-C14:1) | cytosol | 2.7.8.5 | SA21340_RS17290 | -
Lysophospholipase L1 (2-acylglycerophosphotidate, n-C14:1) | 1-tetradec-7-enoyl-sn-glycerol 3-phosphate + H2O -> Glycerol 3-phosphate + H+ + tetradecenoate (n-C14:1) | cytosol | 3.1.1.5 | SA21340_RS17200 or SA21340_RS15170 | -
glycerol-3-phosphate acyltransferase (C16:0) | Glycerol 3-phosphate + Palmitoyl-ACP (n-C16:0ACP) -> 1-hexadecanoyl-sn-glycerol 3-phosphate + acyl carrier protein | cytosol | 2.3.1.15 | SA21340_RS16930 and SA21340_RS11665 | -
palmitoyl-1-acylglycerol-3-phosphate O-acyltransferase | 1-hexadecanoyl-sn-glycerol 3-phosphate + Palmitoyl-CoA (n-C16:0CoA) -> CoA + 1,2-dihexadecanoyl-sn-glycerol 3-phosphate | cytosol | 2.3.1.51 | SA21340_RS15350 | -
CDP-diacylglycerol synthetase (n-C16:0) | CTP + H+ + 1,2-dihexadecanoyl-sn-glycerol 3-phosphate -> CDP-1,2-dihexadecanoylglycerol + Diphosphate | cytosol | 2.7.7.41 | SA21340_RS17400 | -
Phosphatidylglycerol synthase (n-C16:0) | CDP-1,2-dihexadecanoylglycerol + Glycerol 3-phosphate -> CMP + H+ + Phosphatidylglycerophosphate (dihexadecanoyl, n-C16:0) | cytosol | 2.7.8.5 | SA21340_RS17290 | -
1-hexadecanoyl-sn-glycerol 3-phosphate O-acyltransferase (n-C16:0) | 1-hexadecanoyl-sn-glycerol 3-phosphate + Palmitoyl-ACP (n-C16:0ACP) -> acyl carrier protein + 1,2-dihexadecanoyl-sn-glycerol 3-phosphate | cytosol | 2.3.1.51 | SA21340_RS15350 | -
Lysophospholipase L1 (2-acylglycerophosphotidate, n-C16:0) | 1-hexadecanoyl-sn-glycerol 3-phosphate + H2O -> Glycerol 3-phosphate + H+ + Hexadecanoate (n-C16:0) | cytosol | 3.1.1.5 | SA21340_RS15170 or SA21340_RS17200 | -
glycerol-3-phosphate acyltransferase (C16:1) | Glycerol 3-phosphate + cis-hexadec-9-enoyl-[acyl-carrier protein] (n-C16:1) -> 1-hexadec-9-enoyl-sn-glycerol 3-phosphate + acyl carrier protein | cytosol | 2.3.1.15 | SA21340_RS11665 and SA21340_RS16930 | -
1-hexadec-7-enoyl-sn-glycerol 3-phosphate O-acyltransferase (n-C16:1) | 1-hexadec-9-enoyl-sn-glycerol 3-phosphate + cis-hexadec-9-enoyl-[acyl-carrier protein] (n-C16:1) -> acyl carrier protein + 1,2-dihexadec-9-enoyl-sn-glycerol 3-phosphate | cytosol | 2.3.1.51 | SA21340_RS15350 | -
CDP-diacylglycerol synthetase (n-C16:1) | CTP + H+ + 1,2-dihexadec-9-enoyl-sn-glycerol 3-phosphate -> CDP-1,2-dihexadec-9-enoylglycerol + Diphosphate | cytosol | 2.7.7.41 | SA21340_RS17400 | -
Phosphatidylglycerol synthase (n-C16:1) | CDP-1,2-dihexadec-9-enoylglycerol + Glycerol 3-phosphate -> CMP + H+ + Phosphatidylglycerophosphate (dihexadec-9-enoyl, n-C16:1) | cytosol | 2.7.8.5 | SA21340_RS17290 | -
Lysophospholipase L1 (2-acylglycerophosphotidate, n-C16:1) | 1-hexadec-9-enoyl-sn-glycerol 3-phosphate + H2O -> Glycerol 3-phosphate + H+ + Hexadecenoate (n-C16:1) | cytosol | 3.1.1.5 | SA21340_RS17200 or SA21340_RS15170 | -
glycerol-3-phosphate acyltransferase (C18:0) | Glycerol 3-phosphate + Octadecanoyl-ACP (n-C18:0ACP) -> 1-octadecanoyl-sn-glycerol 3-phosphate + acyl carrier protein | cytosol | 2.3.1.15 | SA21340_RS11665 and SA21340_RS16930 | -
1-octadecanoyl-sn-glycerol 3-phosphate O-acyltransferase (n-C18:0) | 1-octadecanoyl-sn-glycerol 3-phosphate + Octadecanoyl-ACP (n-C18:0ACP) -> acyl carrier protein + 1,2-dioctadecanoyl-sn-glycerol 3-phosphate | cytosol | 2.3.1.51 | SA21340_RS15350 | -
Phosphatidate phosphatase (n-C18:0) | H2O + 1,2-dioctadecanoyl-sn-glycerol 3-phosphate -> 1,2-Diacyl-sn-glycerol (dioctadecanoyl, n-C18:0) + phosphate | cytosol | 3.1.3.4 | - | -
diacylglycerol kinase (n-C18:0) | 1,2-Diacyl-sn-glycerol (dioctadecanoyl, n-C18:0) + ATP -> ADP + H+ + 1,2-dioctadecanoyl-sn-glycerol 3-phosphate | cytosol | 2.7.1.107 | SA21340_RS13125 | -
Lysophospholipase L1 (2-acylglycerophosphotidate, n-C18:0) | 1-octadecanoyl-sn-glycerol 3-phosphate + H2O -> Glycerol 3-phosphate + H+ + octadecanoate (n-C18:0) | cytosol | 3.1.1.5 | SA21340_RS17200 or SA21340_RS15170 | -
glycerol-3-phosphate acyltransferase (C18:1) | Glycerol 3-phosphate + cis-octadec-11-enoyl-[acyl-carrier protein] (n-C18:1) -> 1-octadec-11-enoyl-sn-glycerol 3-phosphate + acyl carrier protein | cytosol | 2.3.1.15 | SA21340_RS16930 and SA21340_RS11665 | -
1-octadec-7-enoyl-sn-glycerol 3-phosphate O-acyltransferase (n-C18:1) | 1-octadec-11-enoyl-sn-glycerol 3-phosphate + cis-octadec-11-enoyl-[acyl-carrier protein] (n-C18:1) -> acyl carrier protein + 1,2-dioctadec-11-enoyl-sn-glycerol 3-phosphate | cytosol | 2.3.1.51 | SA21340_RS15350 | -
CDP-diacylglycerol synthetase (n-C18:1) | CTP + H+ + 1,2-dioctadec-11-enoyl-sn-glycerol 3-phosphate -> CDP-1,2-dioctadec-11-enoylglycerol + Diphosphate | cytosol | 2.7.7.41 | SA21340_RS17400 | -
Phosphatidylglycerol synthase (n-C18:1) | CDP-1,2-dioctadec-11-enoylglycerol + Glycerol 3-phosphate -> CMP + H+ + Phosphatidylglycerophosphate (dioctadec-11-enoyl, n-C18:1) | cytosol | 2.7.8.5 | SA21340_RS17290 | -
Lysophospholipase L1 (2-acylglycerophosphotidate, n-C18:1) | 1-octadec-11-enoyl-sn-glycerol 3-phosphate + H2O -> Glycerol 3-phosphate + H+ + octadecenoate (n-C18:1) | cytosol | 3.1.1.5 | SA21340_RS15170 or SA21340_RS17200 | -
anteisopentadecanoyl-glycerol-3-phosphate O-acyltransferase | fa4coa,Anteiso-C15:0 CoA Anteisopentadecanoyl-CoA + Glycerol 3-phosphate + H+ -> 1-anteisopentadecanoyl-sn-glycerol 3-phosphate (12-methyl-tetradecanoyl, anteiso-C15) + CoA | cytosol | 2.3.1.15 | SA21340_RS16930 and SA21340_RS11665 | -
anteisopentadecanoyl-1-acylglycerol-3-phosphate O-acyltransferase | 1-anteisopentadecanoyl-sn-glycerol 3-phosphate (12-methyl-tetradecanoyl, anteiso-C15) + fa4coa,Anteiso-C15:0 CoA Anteisopentadecanoyl-CoA -> CoA + H+ + 1,2-dianteisopentadecanoyl-sn-glycerol 3-phosphate (12-methyl-tetradecanoyl, anteiso-C15) | cytosol | 2.3.1.51 | SA21340_RS15350 | -
anteisopentadecanoyl-phosphatidate cytidylyltransferase | CTP + H+ + 1,2-dianteisopentadecanoyl-sn-glycerol 3-phosphate (12-methyl-tetradecanoyl, anteiso-C15) -> CDP-1,2-dianteisopentadecanoylglycerol (12-methyl-tetradecanoyl, anteiso-C15) + Diphosphate | cytosol | 2.7.7.41 | SA21340_RS17400 | -
anteisopentadecanoyl-CDPdiacylglycerolsn-glycerol-3-phosphate 3-phosphatidyltransferase | CDP-1,2-dianteisopentadecanoylglycerol (12-methyl-tetradecanoyl, anteiso-C15) + Glycerol 3-phosphate -> CMP + H+ + Phosphatidylglycerophosphate (12-methyl-tetradecanoyl, anteiso-C15) | cytosol | 2.7.8.5 | SA21340_RS17290 | -
anteisoheptadecanoyl-glycerol-3-phosphate O-acyltransferase | fa12coa,Anteiso-C17:0 CoA Anteisoheptadecanoyl-CoA + Glycerol 3-phosphate -> 1-anteisoheptadecanoyl-sn-glycerol 3-phosphate (14-methyl-hexadecanoyl, anteiso-C17) + CoA | cytosol | 2.3.1.15 | SA21340_RS11665 and SA21340_RS16930 | -
anteisoheptadecanoyl-1-acylglycerol-3-phosphate O-acyltransferase | 1-anteisoheptadecanoyl-sn-glycerol 3-phosphate (14-methyl-hexadecanoyl, anteiso-C17) + fa12coa,Anteiso-C17:0 CoA Anteisoheptadecanoyl-CoA -> CoA + 1,2-dianteisoheptadecanoyl-sn-glycerol 3-phosphate (14-methyl-hexadecanoyl, anteiso-C17) | cytosol | 2.3.1.51 | SA21340_RS15350 | -
anteisoheptadecanoyl-phosphatidate cytidylyltransferase | CTP + H+ + 1,2-dianteisoheptadecanoyl-sn-glycerol 3-phosphate (14-methyl-hexadecanoyl, anteiso-C17) -> CDP-1,2-dianteisoheptadecanoylglycerol (14-methyl-hexadecanoyl, anteiso-C17) + Diphosphate | cytosol | 2.7.7.41 | SA21340_RS17400 | -
anteisoheptadecanoyl-CDPdiacylglycerolsn-glycerol-3-phosphate 3-phosphatidyltransferase | CDP-1,2-dianteisoheptadecanoylglycerol (14-methyl-hexadecanoyl, anteiso-C17) + Glycerol 3-phosphate -> CMP + H+ + Phosphatidylglycerophosphate (14-methyl-hexadecanoyl, anteiso-C17) | cytosol | 2.7.8.5 | SA21340_RS17290 | -
anteisoheptadecanoyl-Phosphatidylglycerophosphate phosphohydrolase | H2O + Phosphatidylglycerophosphate (14-methyl-hexadecanoyl, anteiso-C17) -> Phosphatidylglycerol (14-methyl-hexadecanoyl, anteiso-C17) + phosphate | cytosol | 3.1.3.27 | - | -
anteisoheptadecanoyl-CDPdiacylglycerol-serine O-phosphatidyltransferase | CDP-1,2-dianteisoheptadecanoylglycerol (14-methyl-hexadecanoyl, anteiso-C17) + L-serine -> CMP + H+ + Phosphatidylserine (14-methyl-hexadecanoyl, anteiso-C17) | cytosol | 2.7.8.8 | - | -
anteisoheptadecanoyl-phosphatidylserine decarboxylase | H+ + Phosphatidylserine (14-methyl-hexadecanoyl, anteiso-C17) -> CO2 + Phosphatidylethanolamine (14-methyl-hexadecanoyl, anteiso-C17) | cytosol | 4.1.1.65 | - | -
anteisoheptadecanoyl-phosphatidic acid phosphatase | H2O + 1,2-dianteisoheptadecanoyl-sn-glycerol 3-phosphate (14-methyl-hexadecanoyl, anteiso-C17) -> 1,2-Dianteisoheptadecanoyl-sn-glycerol + phosphate | cytosol | 3.1.3.4 | - | -
anteisoheptadecanoyl-UDP-glucosyltransferase (monoglucosyl) | 1,2-Dianteisoheptadecanoyl-sn-glycerol + UDPglucose <-> H+ + Monoglucosyl-1,2 dianteisoheptadecanoylglycerol + UDP | cytosol | - | SA21340_RS08355 | -
anteisoheptadecanoyl-UDP-glucosyltransferase (diglucosyl) | Monoglucosyl-1,2 dianteisoheptadecanoylglycerol + UDPglucose <-> Diglucosyl-1,2 dianteisoheptadecanoylglycerol + H+ + UDP | cytosol | - | SA21340_RS08355 | -
anteisoheptadecanoyl-Diacylglycerol kinase | 1,2-Dianteisoheptadecanoyl-sn-glycerol + ATP -> ADP + H+ + 1,2-dianteisoheptadecanoyl-sn-glycerol 3-phosphate (14-methyl-hexadecanoyl, anteiso-C17) | cytosol | 2.7.1.107 | SA21340_RS13125 | -
isotetradecanoyl-glycerol-3-phosphate O-acyltransferase | Glycerol 3-phosphate + H+ + fa1coa,Iso-C14:0 CoA Isotetradecanoyl-CoA -> 1-isotetradecanoyl-sn-glycerol 3-phosphate (12-methyl-tridecanoyl, iso-C14) + CoA | cytosol | 2.3.1.15 | SA21340_RS16930 and SA21340_RS11665 | -
isotetradecanoyl-1-acylglycerol-3-phosphate O-acyltransferase | 1-isotetradecanoyl-sn-glycerol 3-phosphate (12-methyl-tridecanoyl, iso-C14) + fa1coa,Iso-C14:0 CoA Isotetradecanoyl-CoA -> CoA + H+ + 1,2-diisotetradecanoyl-sn-glycerol 3-phosphate (12-methyl-tridecanoyl, iso-C14) | cytosol | 2.3.1.51 | SA21340_RS15350 | -
isotetradecanoyl-phosphatidate cytidylyltransferase | CTP + H+ + 1,2-diisotetradecanoyl-sn-glycerol 3-phosphate (12-methyl-tridecanoyl, iso-C14) -> CDP-1,2-diisotetradecanoylglycerol (12-methyl-tridecanoyl, iso-C14) + Diphosphate | cytosol | 2.7.7.41 | SA21340_RS17400 | -
isotetradecanoyl-CDPdiacylglycerolsn-glycerol-3-phosphate 3-phosphatidyltransferase | CDP-1,2-diisotetradecanoylglycerol (12-methyl-tridecanoyl, iso-C14) + Glycerol 3-phosphate -> CMP + H+ + Phosphatidylglycerophosphate (12-methyltridecanoyl, iso-C14) | cytosol | 2.7.8.5 | SA21340_RS17290 | -
isopentadecanoyl-glycerol-3-phosphate O-acyltransferase | Glycerol 3-phosphate + H+ + fa3coa,Iso-C15:0 CoA Isopentadecanoyl-CoA -> 1-isopentadecanoyl-sn-glycerol 3-phosphate (13-methyl-tetradecanoyl, iso-C15) + CoA | cytosol | 2.3.1.15 | SA21340_RS16930 and SA21340_RS11665 | -
isopentadecanoyl-1-acylglycerol-3-phosphate O-acyltransferase | 1-isopentadecanoyl-sn-glycerol 3-phosphate (13-methyl-tetradecanoyl, iso-C15) + fa3coa,Iso-C15:0 CoA Isopentadecanoyl-CoA -> CoA + H+ + 1,2-diisopentadecanoyl-sn-glycerol 3-phosphate (13-methyl-tetradecanoyl, iso-C15) | cytosol | 2.3.1.51 | SA21340_RS15350 | -
isopentadecanoyl-phosphatidate cytidylyltransferase | CTP + H+ + 1,2-diisopentadecanoyl-sn-glycerol 3-phosphate (13-methyl-tetradecanoyl, iso-C15) -> CDP-1,2-diisopentadecanoylglycerol (13-methyl-tetradecanoyl, iso-C15) + Diphosphate | cytosol | 2.7.7.41 | SA21340_RS17400 | -
isopentadecanoyl-CDPdiacylglycerolsn-glycerol-3-phosphate 3-phosphatidyltransferase | CDP-1,2-diisopentadecanoylglycerol (13-methyl-tetradecanoyl, iso-C15) + Glycerol 3-phosphate -> CMP + H+ + Phosphatidylglycerophosphate (13-methyltetradecanoyl, iso-C15) | cytosol | 2.7.8.5 | SA21340_RS17290 | -
isohexadecanoyl-glycerol-3-phosphate O-acyltransferase | Glycerol 3-phosphate + H+ + fa6coa,Iso-C16:0 CoA Isohexadecanoyl-CoA -> 1-isohexadecanoyl-sn-glycerol 3-phosphate (14-methyl-pentadecanoyl, iso-C16) + CoA | cytosol | 2.3.1.15 | SA21340_RS16930 and SA21340_RS11665 | -
isohexadecanoyl-1-acylglycerol-3-phosphate O-acyltransferase | 1-isohexadecanoyl-sn-glycerol 3-phosphate (14-methyl-pentadecanoyl, iso-C16) + fa6coa,Iso-C16:0 CoA Isohexadecanoyl-CoA -> CoA + H+ + 1,2-diisohexadecanoyl-sn-glycerol 3-phosphate (14-methyl-pentadecanoyl, iso-C16) | cytosol | 2.3.1.51 | SA21340_RS15350 | -
isohexadecanoyl-phosphatidate cytidylyltransferase | CTP + H+ + 1,2-diisohexadecanoyl-sn-glycerol 3-phosphate (14-methyl-pentadecanoyl, iso-C16) -> CDP-1,2-diisohexadecanoylglycerol (14-methyl-pentadecanoyl, iso-C16) + Diphosphate | cytosol | 2.7.7.41 | SA21340_RS17400 | -
isohexadecanoyl-CDPdiacylglycerolsn-glycerol-3-phosphate 3-phosphatidyltransferase | CDP-1,2-diisohexadecanoylglycerol (14-methyl-pentadecanoyl, iso-C16) + Glycerol 3-phosphate -> CMP + H+ + Phosphatidylglycerophosphate (14-methylpentadecanoyl, iso-C16) | cytosol | 2.7.8.5 | SA21340_RS17290 | -
isoheptadecanoyl-glycerol-3-phosphate O-acyltransferase | Glycerol 3-phosphate + fa11coa, Iso-C17:0 CoA Isoheptadecanoyl-CoA -> 1-isoheptadecanoyl-sn-glycerol 3-phosphate (15-methyl-hexadecanoyl, iso-C17) + CoA | cytosol | 2.3.1.15 | SA21340_RS11665 and SA21340_RS16930 | -
isoheptadecanoyl-1-acylglycerol-3-phosphate O-acyltransferase | 1-isoheptadecanoyl-sn-glycerol 3-phosphate (15-methyl-hexadecanoyl, iso-C17) + fa11coa, Iso-C17:0 CoA Isoheptadecanoyl-CoA -> CoA + 1,2-diisoheptadecanoyl-sn-glycerol 3-phosphate (15-methyl-hexadecanoyl, iso-C17) | cytosol | 2.3.1.51 | SA21340_RS15350 | -
isoheptadecanoyl-phosphatidate cytidylyltransferase | CTP + H+ + 1,2-diisoheptadecanoyl-sn-glycerol 3-phosphate (15-methyl-hexadecanoyl, iso-C17) -> CDP-1,2-diisoheptadecanoylglycerol (15-methyl-hexadecanoyl, iso-C17) + Diphosphate | cytosol | 2.7.7.41 | SA21340_RS17400 | -
isoheptadecanoyl-CDPdiacylglycerolsn-glycerol-3-phosphate 3-phosphatidyltransferase | CDP-1,2-diisoheptadecanoylglycerol (15-methyl-hexadecanoyl, iso-C17) + Glycerol 3-phosphate -> CMP + H+ + Phosphatidylglycerophosphate (15-methyl-hexadecanoyl, iso-C17) | cytosol | 2.7.8.5 | SA21340_RS17290 | -
isoheptadecanoyl-Phosphatidylglycerophosphate phosphohydrolase | H2O + Phosphatidylglycerophosphate (15-methyl-hexadecanoyl, iso-C17) -> Phosphatidylglycerol (15-methyl-hexadecanoyl, iso-C17) + phosphate | cytosol | 3.1.3.27 | - | -
isoheptadecanoyl-CDPdiacylglycerol-serine O-phosphatidyltransferase | CDP-1,2-diisoheptadecanoylglycerol (15-methyl-hexadecanoyl, iso-C17) + L-serine -> CMP + H+ + Phosphatidylserine (15-methyl-hexadecanoyl, iso-C17) | cytosol | 2.7.8.8 | - | -
isoheptadecanoyl-phosphatidylserine decarboxylase | H+ + Phosphatidylserine (15-methyl-hexadecanoyl, iso-C17) -> CO2 + Phosphatidylethanolamine (15-methyl-hexadecanoyl, iso-C17) | cytosol | 4.1.1.65 | - | -
isoheptadecanoyl-phosphatidic acid phosphatase | H2O + 1,2-diisoheptadecanoyl-sn-glycerol 3-phosphate (15-methyl-hexadecanoyl, iso-C17) -> 1,2-Diisoheptadecanoyl-sn-glycerol + phosphate | cytosol | 3.1.3.4 | - | -
isoheptadecanoyl-Diacylglycerol kinase | 1,2-Diisoheptadecanoyl-sn-glycerol + ATP -> ADP + H+ + 1,2-diisoheptadecanoyl-sn-glycerol 3-phosphate (15-methyl-hexadecanoyl, iso-C17) | cytosol | 2.7.1.107 | SA21340_RS13125 | -
glycerol-3-phosphate cytidylyltransferase | CTP + Glycerol 3-phosphate + H+ -> CDPglycerol + Diphosphate | cytosol | 2.7.7.39 | SA21340_RS07475 | -
Glycerol-3-Phosphate Dehydrogenase (NAD) | Glycerol 3-phosphate + NAD+ <-> Dihydroxyacetone phosphate + H+ + NADH | cytosol | 1.1.1.94 | SA21340_RS13590 | -
Alkaline Phosphatase | Dihydroxyacetone phosphate + H2O -> glycerone + phosphate | cytosol | 3.1.3.1 | SA21340_RS05835 | -
glycerol-3-phosphate dehydrogenase (NADP) | Glycerol 3-phosphate + NADP+ -> Dihydroxyacetone phosphate + H+ + NADPH | cytosol | 1.1.1.94 | SA21340_RS13590 | -
glycerol-3-phosphate dehydrogenase (ubiquinone-8) | Glycerol 3-phosphate + Ubiquinone-8 -> Dihydroxyacetone phosphate + Ubiquinol-8 | cytosol | 1.1.99.5 | SA21340_RS17205 | -
glycerol-3-phosphate dehydrogenase (menaquinone-8) | Glycerol 3-phosphate + Menaquinone 8 -> Dihydroxyacetone phosphate + Menaquinol 8 | cytosol | 1.1.99.5 | SA21340_RS17205 | -
glycerol-3-phosphate dehydrogenase (demethylmenaquinone-8) | 2-Demethylmenaquinone 8 + Glycerol 3-phosphate -> 2-Demethylmenaquinol 8 + Dihydroxyacetone phosphate | cytosol | 1.1.99.5 | SA21340_RS17205 | -
glycerol 3 phosphate dehydrogenase FAD irreversible | FAD + Glycerol 3-phosphate -> Dihydroxyacetone phosphate + FADH2 | cytosol | - | SA21340_RS17205 | -
Phosphatidylserine syntase (n-C18:0) | CDP-1,2-dioctadecanoylglycerol + L-serine -> CMP + H+ + phosphatidylserine (dioctadecanoyl, n-C18:0) | cytosol | 2.7.8.8 | - | -
Phosphatidylserine decarboxylase (n-C18:0) | H+ + phosphatidylserine (dioctadecanoyl, n-C18:0) -> CO2 + phosphatidylethanolamine (dioctadecanoyl, n-C18:0) | cytosol | 4.1.1.65 | - | -
anteisopentadecanoyl-UDP-glucosyltransferase (monoglucosyl) | 1,2-Dianteisopentadecanoyl-sn-glycerol + UDPglucose <-> H+ + Monoglucosyl-1,2 dianteisopentadecanoylglycerol + UDP | cytosol | - | SA21340_RS08355 | -
anteisopentadecanoyl-UDP-glucosyltransferase (diglucosyl) | Monoglucosyl-1,2 dianteisopentadecanoylglycerol + UDPglucose <-> Diglucosyl-1,2 dianteisopentadecanoylglycerol + H+ + UDP | cytosol | - | SA21340_RS08355 | -
6-carboxyhexanoate-CoA ligase | ATP + CoA + Pimelate -> AMP + Pimeloyl-CoA + Diphosphate | cytosol | 6.2.1.14 | - | -
diacylglycerol kinase (n-C12:0) | 1,2-Diacyl-sn-glycerol (didodecanoyl, n-C12:0) + ATP -> ADP + H+ + 1,2-didodecanoyl-sn-glycerol 3-phosphate | cytosol | 2.7.1.107 | SA21340_RS13125 | -
diacylglycerol kinase (n-C14:0) | 1,2-Diacyl-sn-glycerol (ditetradecanoyl, n-C14:0) + ATP -> ADP + H+ + 1,2-ditetradecanoyl-sn-glycerol 3-phosphate | cytosol | 2.7.1.107 | SA21340_RS13125 | -
diacylglycerol kinase (n-C14:1) | 1,2-Diacyl-sn-glycerol (ditetradec-7-enoyl, n-C14:1) + ATP -> ADP + H+ + 1,2-ditetradec-7-enoyl-sn-glycerol 3-phosphate | cytosol | 2.7.1.107 | SA21340_RS13125 | -
diacylglycerol kinase (n-C16:0) | 1,2-Diacyl-sn-glycerol (dihexadecanoyl, n-C16:0) + ATP -> ADP + H+ + 1,2-dihexadecanoyl-sn-glycerol 3-phosphate | cytosol | 2.7.1.107 | SA21340_RS13125 | -
diacylglycerol kinase (n-C16:1) | 1,2-Diacyl-sn-glycerol (dihexadec-9-enoyl, n-C16:1) + ATP -> ADP + H+ + 1,2-dihexadec-9-enoyl-sn-glycerol 3-phosphate | cytosol | 2.7.1.107 | SA21340_RS13125 | -
diacylglycerol kinase (n-C18:1) | 1,2-Diacyl-sn-glycerol (dioctadec-11-enoyl, n-C18:1) + ATP -> ADP + H+ + 1,2-dioctadec-11-enoyl-sn-glycerol 3-phosphate | cytosol | 2.7.1.107 | SA21340_RS13125 | -
Glycerophosphodiester Phosphodiesterase (Glycerophosphocholine) | sn-Glycero-3-phosphocholine + H2O -> Choline + Glycerol 3-phosphate + H+ | cytosol | 3.1.4.2, 3.1.4.46 | SA21340_RS14090 or (SA21340_RS11290 or SA21340_RS04825 or SA21340_RS15380) | -
anteisopentadecanoyl-Diacylglycerol kinase | 1,2-Dianteisopentadecanoyl-sn-glycerol + ATP -> ADP + H+ + 1,2-dianteisopentadecanoyl-sn-glycerol 3-phosphate (12-methyl-tetradecanoyl, anteiso-C15) | cytosol | 2.7.1.107 | SA21340_RS13125 | -
isohexadecanoyl-Diacylglycerol kinase | 1,2-Diisohexadecanoyl-sn-glycerol + ATP -> ADP + H+ + 1,2-diisohexadecanoyl-sn-glycerol 3-phosphate (14-methyl-pentadecanoyl, iso-C16) | cytosol | 2.7.1.107 | SA21340_RS13125 | -
isopentadecanoyl-Diacylglycerol kinase | 1,2-Diisopentadecanoyl-sn-glycerol + ATP -> ADP + H+ + 1,2-diisopentadecanoyl-sn-glycerol 3-phosphate (13-methyl-tetradecanoyl, iso-C15) | cytosol | 2.7.1.107 | SA21340_RS13125 | -
isotetradecanoyl-Diacylglycerol kinase | 1,2-Diisotetradecanoyl-sn-glycerol + ATP -> ADP + H+ + 1,2-diisotetradecanoyl-sn-glycerol 3-phosphate (12-methyl-tridecanoyl, iso-C14) | cytosol | 2.7.1.107 | SA21340_RS13125 | -
Lysophospholipase L1 (2-acylglycerophosphoethanolamine, n-C12:0) | 1-Acyl-sn-glycero-3-phosphoethanolamine (n-C12:0) + H2O -> laurate + sn-Glycero-3-phosphoethanolamine + H+ | cytosol | 3.1.1.5 | SA21340_RS15170 or SA21340_RS17200 | -
Glycerophosphodiester phosphodiesterase (Glycerophosphoethanolamine) | sn-Glycero-3-phosphoethanolamine + H2O -> Ethanolamine + Glycerol 3-phosphate + H+ | cytosol | 3.1.4.46 | SA21340_RS14090 or (SA21340_RS11290 or SA21340_RS04825 or SA21340_RS15380) | -
Lysophospholipase L1 (2-acylglycerophosphoethanolamine, n-C14:0) | 1-Acyl-sn-glycero-3-phosphoethanolamine (n-C14:0) + H2O -> sn-Glycero-3-phosphoethanolamine + H+ + tetradecanoate (n-C14:0) | cytosol | 3.1.1.5 | SA21340_RS15170 or SA21340_RS17200 | -
Lysophospholipase L1 (2-acylglycerophosphoethanolamine, n-C14:1) | 1-Acyl-sn-glycero-3-phosphoethanolamine (n-C14:1) + H2O -> sn-Glycero-3-phosphoethanolamine + H+ + tetradecenoate (n-C14:1) | cytosol | 3.1.1.5 | SA21340_RS15170 or SA21340_RS17200 | -
Lysophospholipase L1 (2-acylglycerophosphoethanolamine, n-C16:0) | 1-Acyl-sn-glycero-3-phosphoethanolamine (n-C16:0) + H2O -> sn-Glycero-3-phosphoethanolamine + H+ + Hexadecanoate (n-C16:0) | cytosol | 3.1.1.5 | SA21340_RS15170 or SA21340_RS17200 | -
Lysophospholipase L1 (2-acylglycerophosphoethanolamine, n-C16:1) | 1-Acyl-sn-glycero-3-phosphoethanolamine (n-C16:1) + H2O -> sn-Glycero-3-phosphoethanolamine + H+ + Hexadecenoate (n-C16:1) | cytosol | 3.1.1.5 | SA21340_RS17200 or SA21340_RS15170 | -
Lysophospholipase L1 (2-acylglycerophosphoethanolamine, n-C18:0) | 1-Acyl-sn-glycero-3-phosphoethanolamine (n-C18:0) + H2O -> sn-Glycero-3-phosphoethanolamine + H+ + octadecanoate (n-C18:0) | cytosol | 3.1.1.5 | SA21340_RS17200 or SA21340_RS15170 | -
Lysophospholipase L1 (2-acylglycerophosphoethanolamine, n-C18:1) | 1-Acyl-sn-glycero-3-phosphoethanolamine (n-C18:1) + H2O -> sn-Glycero-3-phosphoethanolamine + H+ + octadecenoate (n-C18:1) | cytosol | 3.1.1.5 | SA21340_RS17200 or SA21340_RS15170 | -
Lysophospholipase L1 (2-acylglycerophosphoglycerol, n-C12:0) | 1-Acyl-sn-glycero-3-phosphoglycerol (n-C12:0) + H2O -> laurate + Glycerophosphoglycerol + H+ | cytosol | 3.1.1.5 | SA21340_RS15170 or SA21340_RS17200 | -
Glycerophosphodiester phosphodiesterase (Glycerophosphoglycerol) | Glycerophosphoglycerol + H2O -> Glycerol 3-phosphate + Glycerol + H+ | cytosol | 3.1.4.46 | SA21340_RS14090 or (SA21340_RS15380 or SA21340_RS04825 or SA21340_RS11290) | -
Lysophospholipase L1 (2-acylglycerophosphoglycerol, n-C14:0) | 1-Acyl-sn-glycero-3-phosphoglycerol (n-C14:0) + H2O -> Glycerophosphoglycerol + H+ + tetradecanoate (n-C14:0) | cytosol | 3.1.1.5 | SA21340_RS17200 or SA21340_RS15170 | -
Lysophospholipase L1 (2-acylglycerophosphoglycerol, n-C14:1) | 1-Acyl-sn-glycero-3-phosphoglycerol (n-C14:1) + H2O -> Glycerophosphoglycerol + H+ + tetradecenoate (n-C14:1) | cytosol | 3.1.1.5 | SA21340_RS17200 or SA21340_RS15170 | -
Lysophospholipase L1 (2-acylglycerophosphoglycerol, n-C16:0) | 1-Acyl-sn-glycero-3-phosphoglycerol (n-C16:0) + H2O -> Glycerophosphoglycerol + H+ + Hexadecanoate (n-C16:0) | cytosol | 3.1.1.5 | SA21340_RS17200 or SA21340_RS15170 | -
Lysophospholipase L1 (2-acylglycerophosphoglycerol, n-C16:1) | 1-Acyl-sn-glycero-3-phosphoglycerol (n-C16:1) + H2O -> Glycerophosphoglycerol + H+ + Hexadecenoate (n-C16:1) | cytosol | 3.1.1.5 | SA21340_RS15170 or SA21340_RS17200 | -
Lysophospholipase L1 (2-acylglycerophosphoglycerol, n-C18:0) | 1-Acyl-sn-glycero-3-phosphoglycerol (n-C18:0) + H2O -> Glycerophosphoglycerol + H+ + octadecanoate (n-C18:0) | cytosol | 3.1.1.5 | SA21340_RS15170 or SA21340_RS17200 | -
Lysophospholipase L1 (2-acylglycerophosphoglycerol, n-C18:1) | 1-Acyl-sn-glycero-3-phosphoglycerol (n-C18:1) + H2O -> Glycerophosphoglycerol + H+ + octadecenoate (n-C18:1) | cytosol | 3.1.1.5 | SA21340_RS15170 or SA21340_RS17200 | -
Lysophospholipase L2 (2-acylglycerophosphotidate, n-C12:0) | 2-dodecanoyl-sn-glycerol 3-phosphate + H2O -> laurate + Glycerol 3-phosphate + 2 H+ | cytosol | 3.1.1.5 | SA21340_RS15170 or SA21340_RS17200 | -
Lysophospholipase L2 (2-acylglycerophosphotidate, n-C14:0) | 2-tetradecanoyl-sn-glycerol 3-phosphate + H2O -> Glycerol 3-phosphate + 2 H+ + tetradecanoate (n-C14:0) | cytosol | 3.1.1.5 | SA21340_RS17200 or SA21340_RS15170 | -
Lysophospholipase L2 (2-acylglycerophosphotidate, n-C14:1) | 2-tetradec-7-enoyl-sn-glycerol 3-phosphate + H2O -> Glycerol 3-phosphate + 2 H+ + tetradecenoate (n-C14:1) | cytosol | 3.1.1.5 | SA21340_RS17200 or SA21340_RS15170 | -
Lysophospholipase L2 (2-acylglycerophosphotidate, n-C16:0) | 2-hexadecanoyl-sn-glycerol 3-phosphate + H2O -> Glycerol 3-phosphate + 2 H+ + Hexadecanoate (n-C16:0) | cytosol | 3.1.1.5 | SA21340_RS15170 or SA21340_RS17200 | -
Lysophospholipase L2 (2-acylglycerophosphotidate, n-C16:1) | 2-hexadec-9-enoyl-sn-glycerol 3-phosphate + H2O -> Glycerol 3-phosphate + 2 H+ + Hexadecenoate (n-C16:1) | cytosol | 3.1.1.5 | SA21340_RS17200 or SA21340_RS15170 | -
Lysophospholipase L2 (2-acylglycerophosphotidate, n-C18:0) | 2-octadecanoyl-sn-glycerol 3-phosphate + H2O -> Glycerol 3-phosphate + 2 H+ + octadecanoate (n-C18:0) | cytosol | 3.1.1.5 | SA21340_RS15170 or SA21340_RS17200 | -
Lysophospholipase L2 (2-acylglycerophosphotidate, n-C18:1) | 2-octadec-11-enoyl-sn-glycerol 3-phosphate + H2O -> Glycerol 3-phosphate + 2 H+ + octadecenoate (n-C18:1) | cytosol | 3.1.1.5 | SA21340_RS17200 or SA21340_RS15170 | -
Lysophospholipase L2 (2-acylglycerophosphoethanolamine, n-C12:0) | 2-Acyl-sn-glycero-3-phosphoethanolamine (n-C12:0) + H2O -> laurate + sn-Glycero-3-phosphoethanolamine + H+ | cytosol | 3.1.1.5 | SA21340_RS15170 or SA21340_RS17200 | -
Lysophospholipase L2 (2-acylglycerophosphoethanolamine, n-C14:0) | 2-Acyl-sn-glycero-3-phosphoethanolamine (n-C14:0) + H2O -> sn-Glycero-3-phosphoethanolamine + H+ + tetradecanoate (n-C14:0) | cytosol | 3.1.1.5 | SA21340_RS17200 or SA21340_RS15170 | -
Lysophospholipase L2 (2-acylglycerophosphoethanolamine, n-C14:1) | 2-Acyl-sn-glycero-3-phosphoethanolamine (n-C14:1) + H2O -> sn-Glycero-3-phosphoethanolamine + H+ + tetradecenoate (n-C14:1) | cytosol | 3.1.1.5 | SA21340_RS17200 or SA21340_RS15170 | -
Lysophospholipase L2 (2-acylglycerophosphoethanolamine, n-C16:0) | 2-Acyl-sn-glycero-3-phosphoethanolamine (n-C16:0) + H2O -> sn-Glycero-3-phosphoethanolamine + H+ + Hexadecanoate (n-C16:0) | cytosol | 3.1.1.5 | SA21340_RS15170 or SA21340_RS17200 | -
Lysophospholipase L2 (2-acylglycerophosphoethanolamine, n-C16:1) | 2-Acyl-sn-glycero-3-phosphoethanolamine (n-C16:1) + H2O -> sn-Glycero-3-phosphoethanolamine + H+ + Hexadecenoate (n-C16:1) | cytosol | 3.1.1.5 | SA21340_RS17200 or SA21340_RS15170 | -
Lysophospholipase L2 (2-acylglycerophosphoethanolamine, n-C18:0) | 2-Acyl-sn-glycero-3-phosphoethanolamine (n-C18:0) + H2O -> sn-Glycero-3-phosphoethanolamine + H+ + octadecanoate (n-C18:0) | cytosol | 3.1.1.5 | SA21340_RS15170 or SA21340_RS17200 | -
Lysophospholipase L2 (2-acylglycerophosphoethanolamine, n-C18:1) | 2-Acyl-sn-glycero-3-phosphoethanolamine (n-C18:1) + H2O -> sn-Glycero-3-phosphoethanolamine + H+ + octadecenoate (n-C18:1) | cytosol | 3.1.1.5 | SA21340_RS15170 or SA21340_RS17200 | -
Lysophospholipase L2 (2-acylglycerophosphoglycerol, n-C12:0) | 2-Acyl-sn-glycero-3-phosphoglycerol (n-C12:0) + H2O -> laurate + Glycerophosphoglycerol + H+ | cytosol | 3.1.1.5 | SA21340_RS15170 or SA21340_RS17200 | -
Lysophospholipase L2 (2-acylglycerophosphoglycerol, n-C14:0) | 2-Acyl-sn-glycero-3-phosphoglycerol (n-C14:0) + H2O -> Glycerophosphoglycerol + H+ + tetradecanoate (n-C14:0) | cytosol | 3.1.1.5 | SA21340_RS15170 or SA21340_RS17200 | -
Lysophospholipase L2 (2-acylglycerophosphoglycerol, n-C14:1) | 2-Acyl-sn-glycero-3-phosphoglycerol (n-C14:1) + H2O -> Glycerophosphoglycerol + H+ + tetradecenoate (n-C14:1) | cytosol | 3.1.1.5 | SA21340_RS17200 or SA21340_RS15170 | -
Lysophospholipase L2 (2-acylglycerophosphoglycerol, n-C16:0) | 2-Acyl-sn-glycero-3-phosphoglycerol (n-C16:0) + H2O -> Glycerophosphoglycerol + H+ + Hexadecanoate (n-C16:0) | cytosol | 3.1.1.5 | SA21340_RS15170 or SA21340_RS17200 | -
Lysophospholipase L2 (2-acylglycerophosphoglycerol, n-C16:1) | 2-Acyl-sn-glycero-3-phosphoglycerol (n-C16:1) + H2O -> Glycerophosphoglycerol + H+ + Hexadecenoate (n-C16:1) | cytosol | 3.1.1.5 | SA21340_RS17200 or SA21340_RS15170 | -
Lysophospholipase L2 (2-acylglycerophosphoglycerol, n-C18:0) | 2-Acyl-sn-glycero-3-phosphoglycerol (n-C18:0) + H2O -> Glycerophosphoglycerol + H+ + octadecanoate (n-C18:0) | cytosol | 3.1.1.5 | SA21340_RS17200 or SA21340_RS15170 | -
Lysophospholipase L2 (2-acylglycerophosphoglycerol, n-C18:1) | 2-Acyl-sn-glycero-3-phosphoglycerol (n-C18:1) + H2O -> Glycerophosphoglycerol + H+ + octadecenoate (n-C18:1) | cytosol | 3.1.1.5 | SA21340_RS15170 or SA21340_RS17200 | -

Genes: SA21340_RS11660, SA21340_RS15350, SA21340_RS08355, SA21340_RS05835, SA21340_RS17095, SA21340_RS10340, SA21340_RS13125, SA21340_RS17400, SA21340_RS11665, SA21340_RS16930, SA21340_RS07475, SA21340_RS13590, SA21340_RS17205, SA21340_RS17210, SA21340_RS14090, SA21340_RS11290, SA21340_RS04825, SA21340_RS15380, SA21340_RS15170, SA21340_RS17200, SA21340_RS17290